Cardiolipin Biosynthesis CL(20:2(11Z,14Z)/22:5(4Z,7Z,10Z,13Z,16Z)/18:2(9Z,12Z)/20:3(11Z,14Z,17Z)) (SMP0340035)

Organism: Mus musculus
Category: Metabolite Pathway / Metabolic

Description
Cardiolipin (CL) is an important component of the inner mitochondrial membrane where it constitutes about 20% of the total lipid composition. It is essential for the optimal function of numerous enzymes that are involved in mitochondrial energy metabolism (Wikipedia). Cardiolipin biosynthesis occurs mainly in the mitochondria, but there also exists an alternative synthesis route for CDP-diacylglycerol that takes place in the endoplasmic reticulum. This second route may supplement this pathway. All membrane-localized enzymes are coloured dark green in the image. First, dihydroxyacetone phosphate (or glycerone phosphate) from glycolysis is used by the cytosolic enzyme glycerol-3-phosphate dehydrogenase [NAD(+)] to synthesize sn-glycerol 3-phosphate. Second, the mitochondrial outer membrane enzyme glycerol-3-phosphate acyltransferase esterifies an acyl-group to the sn-1 position of sn-glycerol 3-phosphate to form 1-acyl-sn-glycerol 3-phosphate (lysophosphatidic acid or LPA). Third, the enzyme 1-acyl-sn-glycerol-3-phosphate acyltransferase converts LPA into phosphatidic acid (PA or 1,2-diacyl-sn-glycerol 3-phosphate) by esterifying an acyl-group to the sn-2 position of the glycerol backbone. PA is then transferred to the inner mitochondrial membrane to continue cardiolipin synthesis. Fourth, magnesium-dependent phosphatidate cytidylyltransferase catalyzes the conversion of PA into CDP-diacylglycerol. Fifth, CDP-diacylglycerol--glycerol-3-phosphate 3-phosphatidyltransferase synthesizes phosphatidylglycerophosphate (PGP). Sixth, phosphatidylglycerophosphatase and protein-tyrosine phosphatase dephosphorylates PGP to form phosphatidylglycerol (PG). Last, cardiolipin synthase catalyzes the synthesis of cardiolipin by transferring a phosphatidyl group from a second CDP-diacylglycerol to PG. It requires a divalent metal cation cofactor.

Reactions among these elements
1. Dihydroxyacetone phosphate + NADH => Glycerol 3-phosphate + NAD; catalysed by Glycerol-3-phosphate dehydrogenase [NAD(+)], cytoplasmic (Gpd1)
2. Eicosadienoyl-CoA + Glycerol 3-phosphate => Coenzyme A + LysoPA(20:2(11Z,14Z)/0:0); catalysed by Glycerol-3-phosphate acyltransferase (Gpam)
3. LysoPA(20:2(11Z,14Z)/0:0) + Osbondoyl-CoA => Coenzyme A + PA(20:2(11Z,14Z)/22:5(4Z,7Z,10Z,13Z,16Z)); catalysed by 1-Acyl-sn-glycerol-3-phosphate acyltransferase epsilon

Proteins
Glycerol-3-phosphate dehydrogenase [NAD(+)], cytoplasmic (Gpd1, P13707); Glycerol-3-phosphate dehydrogenase [NAD(+)], cytoplasmic (Gpd1, Q5DTS5); 1-Acyl-sn-glycerol-3-phosphate acyltransferase epsilon (Agpat5, Q9D1E8); 1-acyl-sn-glycerol-3-phosphate acyltransferase epsilon (Agpat5, Q8CGN6); Phosphatidate cytidylyltransferase 2 (Cds2, Q99L43); Phosphatidate cytidylyltransferase 2 (Cds2, Q6NSU1); CDP-diacylglycerol--glycerol-3-phosphate 3-phosphatidyltransferase, mitochondrial (Pgs1, Q8BHF7); CDP-diacylglycerol--glycerol-3-phosphate 3-phosphatidyltransferase, mitochondrial (Pgs1, Q8R4R7); Phosphatidylglycerophosphatase and protein-tyrosine phosphatase 1 (Ptpmt1, Q66GT5); Phosphatidylglycerophosphatase and protein-tyrosine phosphatase 1 (Ptpmt1, Q9D622); Glycerol-3-phosphate acyltransferase; Cardiolipin synthase

Genes in the diagram
Gpam, Crls1

Metabolites
Coenzyme A; Cytidine monophosphate; Cytidine triphosphate; Dihydroxyacetone phosphate; Eicosadienoyl-CoA; Glycerol 3-phosphate; Hydrogen Ion; LysoPA(20:2(11Z,14Z)/0:0); NAD; NADH; Osbondoyl-CoA; PA(20:2(11Z,14Z)/22:5(4Z,7Z,10Z,13Z,16Z)); PG(16:0/16:0); Phosphate; Pyrophosphate; Water

References
PMID 3027100, PMID 3755721, PMID 3015943, PMID 1721057, PMID 16682971, PMID 16141072